Cell wall biosynthesis in Escherichia coli FRIK920
Subsystem of AGORA2 Escherichia coli FRIK920, a genome-scale metabolic model of Escherichia coli FRIK920, version 2.01. It holds 39 reactions and 37 genes.

- CMP + 2 H+ + Plasmenylethanolamine ⇌ 1-Alkenyl-2-acylglycerol + CDP-ethanolamine(1-) in the cytosol. R07384, encoded by WP_000964134.1 or ECFRIK920_RS01925. MetaNetX MNXR17268.
- Ethanolamine → Acetaldehyde + Ammonium in the cytosol. Ethanolamine ammonia-lyase (EC 4.3.1.7), encoded by (WP_000769961.1 or ECFRIK920_RS18305) or (WP_000372370.1 or ECFRIK920_RS18300) or (WP_000423729.1 or ECFRIK920_RS09635). Rhea 15316; KEGG R00749; MetaNetX MNXR97968.
- Ethanolamine + phosphate → (2-Aminoethyl)phosphonate + Hydrogen peroxide in the cytosol. Ethanolamine phosphorylase (EC 4.99.1.-), encoded by ECFRIK920_RS23860. MetaNetX MNXR15609.
- Acetyl-CoA + D-Glucosamine 1-phosphate → N-Acetyl-D-glucosamine 1-phosphate + CoA + H+ in the cytosol. glucosamine-1-phosphate N-acetyltransferase (EC 2.3.1.157), encoded by 1005483.3.5918_5_4.peg. MetaNetX MNXR2417.
- ATP + Ammonium + Undecaprenyl-diphospho-N-acetylmuramoyl-(N-acetylglucosamine)-L-alanyl-D-glutamyl-L-lysyl-D-alanyl-D-alanine → ADP + H+ + phosphate + Undecaprenyl-diphospho-N-acetylmuramoyl-(N-acetylglucosamine)-L-alanyl-D-glutaminyl-L-lysyl-D-alanyl-D-alanine in the cytosol. glutamine synthetase (uaaAgld) (EC 6.3.1.2), encoded by ECFRIK920_RS26120. MetaNetX MNXR83019.
- 3-hydroxyadipyl-CoA + NAD+ → 2 H+ + NADH + 3-Oxoadipyl-CoA in the cytosol. 3-hydroxybutyryl-CoA dehydrogenase (EC 1.1.1.157), no gene assigned.
- Glycerol 3-phosphate + fa6coa,Iso-C16:0 CoA Isohexadecanoyl-CoA ⇌ 1-hexadecanoyl-sn-glycerol 3-phosphate + CoA in the cytosol. Hexadecanoyl(palmitoyl)-glycerol-3-phosphate O-acyltransferase, encoded by (WP_001272796.1 or ECFRIK920_RS27140) or (ECFRIK920_RS22365 and ECFRIK920_RS09105). MetaNetX MNXR80496.
- D-Glucosamine 1-phosphate ⇌ D-Glucosamine 6-phosphate in the cytosol. phosphoglucosamine mutase (EC 5.4.2.10), encoded by 1005483.3.4591_3.peg. MetaNetX MNXR4183.
- Glycerol 3-phosphate + Stearoyl-CoA (n-C18:0CoA) → 1-octadecanoyl-sn-glycerol 3-phosphate + CoA in the cytosol. Stearoyl-glycerol-3-phosphate O-acyltransferase, encoded by (WP_001272796.1 or ECFRIK920_RS27140) or (ECFRIK920_RS09105 and ECFRIK920_RS22365). MetaNetX MNXR92341.
- Glycerol 3-phosphate + Tetradecanoyl-CoA (n-C14:0CoA) ⇌ 1-tetradecanoyl-sn-glycerol 3-phosphate + CoA in the cytosol. Tetradecanoyl-CoA(myristoyl)-glycerol-3-phosphate O-acyltransferase, encoded by (ECFRIK920_RS27140 or WP_001272796.1) or (ECFRIK920_RS22365 and ECFRIK920_RS09105). MetaNetX MNXR28660.
- dTDP-4-dehydro-6-deoxy-alpha-D-glucose(2-) + L-glutamate → 2-Oxoglutarate + dTDP-4-amino-4,6-dideoxy-D-galactose in the cytosol. dTDP-4-amino-4,6-dideoxy-D-glucose transaminase (EC 2.6.1.59), encoded by ECFRIK920_RS25710. MetaNetX MNXR76035.
- Acetyl-CoA + dTDP-4-amino-4,6-dideoxy-D-galactose → CoA + dTDP-4-acetamido-4,6-dideoxy-D-galactose + H+ in the cytosol. dTDP-4-amino-4,6-dideoxy-D-glucose acetyltransferase (EC 2.3.1.210), encoded by ECFRIK920_RS25705. MetaNetX MNXR94268.
- dTDP-4-dehydro-6-deoxy-alpha-D-glucose(2-) → dTDP-4-dehydro-6-deoxy-L-mannose(2-) in the cytosol. DTDP-4-Dehydrorhamnose 3, 5-Epimerase (EC 5.1.3.13), no gene assigned. MetaNetX MNXR74752.
- Myristoyllipoteichoic acid (n=24), linked, unsubstituted + 24 UDP-N-acetyl-alpha-D-glucosamine(2-) ⇌ 24 H+ + Myristoyllipoteichoic acid (n=24), linked, N-acetyl-D-glucosamine + 24 UDP in the cytosol. myristoyl-lipoteichoic acid synthesis (n=24), linked, N-acetylglucosamine substituted (EC 2.7.8.-), encoded by ECFRIK920_RS25675. MetaNetX MNXR67455.
- Palmitoyllipoteichoic acid (n=24), linked, unsubstituted + 24 UDP-N-acetyl-alpha-D-glucosamine(2-) ⇌ 24 H+ + Palmitoyllipoteichoic acid (n=24), linked, N-acetyl-D-glucosamine + 24 UDP in the cytosol. palmitoyl-lipoteichoic acid synthesis (n=24), linked, N-acetylglucosamine substituted (EC 2.7.8.-), encoded by ECFRIK920_RS25675. MetaNetX MNXR67454.
- Stearoyllipoteichoic acid (n=24), linked, unsubstituted + 24 UDP-N-acetyl-alpha-D-glucosamine(2-) ⇌ 24 H+ + Stearoyllipoteichoic acid (n=24), linked, N-acetyl-D-glucosamine + 24 UDP in the cytosol. stearoyl-lipoteichoic acid synthesis (n=24), linked, N-acetylglucosamine substituted (EC 2.7.8.-), encoded by ECFRIK920_RS25675. MetaNetX MNXR67456.
- Anteisopentadecanoyllipoteichoic acid (n=24), linked, unsubstituted + 24 UDP-N-acetyl-alpha-D-glucosamine(2-) ⇌ Anteisopentadecanoyllipoteichoic acid (n=24), linked, N-acetyl-D-glucosamine + 24 H+ + 24 UDP in the cytosol. anteisopentadecanoyl-lipoteichoic acid synthesis (n=24), linked, N-acetylglucosamine substituted (EC 2.7.8.-), encoded by ECFRIK920_RS25675. MetaNetX MNXR67461.
- Anteisoheptadecanoyllipoteichoic acid (n=24), linked, unsubstituted + 24 UDP-N-acetyl-alpha-D-glucosamine(2-) ⇌ Anteisoheptadecanoyllipoteichoic acid (n=24), linked, N-acetyl-D-glucosamine + 24 H+ + 24 UDP in the cytosol. anteisoheptadecanoyl-lipoteichoic acid synthesis (n=24), linked, N-acetylglucosamine substituted (EC 2.7.8.-), encoded by ECFRIK920_RS25675. MetaNetX MNXR67458.
- Isotetradecanoyllipoteichoic acid (n=24), linked, unsubstituted + 24 UDP-N-acetyl-alpha-D-glucosamine(2-) ⇌ 24 H+ + Isotetradecanoyllipoteichoic acid (n=24), linked, N-acetyl-D-glucosamine + 24 UDP in the cytosol. isotetradecanoyl-lipoteichoic acid synthesis (n=24), linked, N-acetylglucosamine substituted (EC 2.7.8.-), encoded by ECFRIK920_RS25675. MetaNetX MNXR67459.
- Isopentadecanoyllipoteichoic acid (n=24), linked, unsubstituted + 24 UDP-N-acetyl-alpha-D-glucosamine(2-) ⇌ 24 H+ + Isopentadecanoyllipoteichoic acid (n=24), linked, N-acetyl-D-glucosamine + 24 UDP in the cytosol. isopentadecanoyl-lipoteichoic acid synthesis (n=24), linked, N-acetylglucosamine substituted (EC 2.7.8.-), encoded by ECFRIK920_RS25675. MetaNetX MNXR67460.
- Isohexadecanoyllipoteichoic acid (n=24), linked, unsubstituted + 24 UDP-N-acetyl-alpha-D-glucosamine(2-) ⇌ 24 H+ + Isohexadecanoyllipoteichoic acid (n=24), linked, N-acetyl-D-glucosamine + 24 UDP in the cytosol. isohexadecanoyl-lipoteichoic acid synthesis (n=24), linked, N-acetylglucosamine substituted (EC 2.7.8.-), encoded by ECFRIK920_RS25675. MetaNetX MNXR67462.
- Isoheptadecanoyllipoteichoic acid (n=24), linked, unsubstituted + 24 UDP-N-acetyl-alpha-D-glucosamine(2-) ⇌ 24 H+ + Isoheptadecanoyllipoteichoic acid (n=24), linked, N-acetyl-D-glucosamine + 24 UDP in the cytosol. isoheptadecanoyl-lipoteichoic acid synthesis (n=24), linked, N-acetylglucosamine substituted (EC 2.7.8.-), encoded by ECFRIK920_RS25675. MetaNetX MNXR67457.
- H+ + NADPH + UDP-N-acetyl-3-O-(1-carboxyvinyl)-D-glucosamine → NADP+ + UDP-N-acetylmuramate in the cytosol. UDP-N-acetylenolpyruvoylglucosamine reductase (EC 1.1.1.158), encoded by WP_001016661.1 or ECFRIK920_RS26740. MetaNetX MNXR55988.
- L-alanine + ATP + UDP-N-acetylmuramate → ADP + H+ + phosphate + UDP-N-acetylmuramoyl-L-alanine in the cytosol. UDP-N-acetylmuramoyl-L-alanine synthetase (EC 6.3.2.8), encoded by ECFRIK920_RS01945 or (WP_000044848.1 or WP_000919231.1). MetaNetX MNXR55986.
- ATP + D-Glutamate + UDP-N-acetylmuramoyl-L-alanine → ADP + H+ + phosphate + UDP-N-acetylmuramoyl-L-alanyl-D-glutamate in the cytosol. UDP-N-acetylmuramoyl-L-alanyl-D-glutamate synthetase (EC 6.3.2.9), encoded by ECFRIK920_RS01930. MetaNetX MNXR5205.
- ATP + L-lysine + UDP-N-acetylmuramoyl-L-alanyl-D-glutamate ⇌ ADP + H+ + phosphate + UDP-N-acetylmuramoyl-L-alanyl-alpha-D-glutamyl-L-lysine in the cytosol. UDP-N-acetylmuramoyl-L-alanyl-D-glutamate:L-lysine ligase, encoded by ECFRIK920_RS21635 or WP_000192748.1.
- meso-2,6-Diaminoheptanedioate + ATP + UDP-N-acetylmuramoyl-L-alanyl-D-glutamate → ADP + H+ + phosphate + UDP-N-acetylmuramoyl-L-alanyl-D-gamma-glutamyl-meso-2,6-diaminopimelate in the cytosol. UDP-N-acetylmuramoyl-L-alanyl-D-glutamyl-meso-2,6-diaminopimelate synthetase (EC 6.3.2.13), encoded by ECFRIK920_RS01915. MetaNetX MNXR5186.
- D-Alanyl-D-alanine + ATP + UDP-N-acetylmuramoyl-L-alanyl-D-gamma-glutamyl-meso-2,6-diaminopimelate → ADP + H+ + phosphate + UDP-N-acetylmuramoyl-L-alanyl-D-glutamyl-meso-2,6-diaminopimeloyl-D-alanyl-D-alanine in the cytosol. UDP-N-acetylmuramoyl-L-alanyl-D-glutamyl-meso-2,6-diaminopimeloyl-D-alanyl-D-alanine synthetase (EC 6.3.2.15), no gene assigned. MetaNetX MNXR5251.
- Undecaprenyl phosphate + UDP-N-acetylmuramoyl-L-alanyl-D-glutamyl-meso-2,6-diaminopimeloyl-D-alanyl-D-alanine → Undecaprenyl-diphospho-N-acetylmuramoyl-L-alanyl-D-glutamyl-meso-2,6-diaminopimeloyl-D-alanyl-D-alanine + UMP in the cytosol. phospho-N-acetylmuramoyl-pentapeptide-transferase (meso-2,6-diaminopimelate) (EC 2.7.8.13), encoded by ECFRIK920_RS01925 or WP_000964134.1. MetaNetX MNXR4101.
- UDP-N-acetyl-alpha-D-glucosamine(2-) + Undecaprenyl-diphospho-N-acetylmuramoyl-L-alanyl-D-glutamyl-meso-2,6-diaminopimeloyl-D-alanyl-D-alanine → H+ + Undecaprenyl-diphospho-N-acetylmuramoyl-(N-acetylglucosamine)-L-ala-D-glu-meso-2,6-diaminopimeloyl-D-ala-D-ala + UDP in the cytosol. UDP-N-acetylglucosamine-N-acetylmuramyl-(pentapeptide)pyrophosphoryl-undecaprenol N-acetylglucosamine transferase (EC 2.4.1.227), encoded by WP_001275836.1 or ECFRIK920_RS01940. MetaNetX MNXR55985.
- ATP + Ammonium + Undecaprenyl-diphospho-N-acetylmuramoyl-(N-acetylglucosamine)-L-ala-D-glu-meso-2,6-diaminopimeloyl-D-ala-D-ala → ADP + H+ + phosphate + Undecaprenyl-diphospho-N-acetylmuramoyl-(N-acetylglucosamine)-L-alanyl-D-glutaminyl-meso-2,6-diaminopimeloyl-D-alanyl-D-alanine in the cytosol. glutamine synthetase (uaagmda) (EC 6.3.1.2), encoded by ECFRIK920_RS26120. MetaNetX MNXR83021.
- Peptidoglycan polymer (n-1 subunits) + H+ + Undecaprenyl-diphospho-N-acetylmuramoyl-(N-acetylglucosamine)-L-ala-D-glu-meso-2,6-diaminopimeloyl-D-ala-D-ala → Peptidoglycan polymer (n subunits) + CO2 + Undecaprenyl diphosphate in the cytosol. Peptidoglycan subunit synthesis, encoded by ECFRIK920_RS02240 or ECFRIK920_RS23960. MetaNetX MNXR67415.
- H2O + Undecaprenyl diphosphate → H+ + phosphate + Undecaprenyl phosphate in the cytosol. undecaprenyl-diphosphatase (EC 3.6.1.27), encoded by WP_001281927.1 or ECFRIK920_RS22355 or WP_001301859.1. MetaNetX MNXR55989.
- UDP-N-acetyl-alpha-D-glucosamine(2-) + Undecaprenyl phosphate → UMP + Undecaprenyl diphospho N-acetyl-glucosamine in the cytosol. UDP-N-acetylglucosamine:undecaprenylphosphate N-acetylglucosamine -1-phosphate transferase (EC 2.7.8.33), encoded by ECFRIK920_RS25675. MetaNetX MNXR81467.
- UDP-N-acetylmuramoyl-L-alanyl-gamma-D-glutamyl-L-lysyl-D-alanyl-D-alanine + Undecaprenyl phosphate → Undecaprenyl-diphospho-N-acetylmuramoyl-L-alanyl-gamma-D-glutamyl-L-lysyl-D-alanyl-D-alanine + UMP in the cytosol. phospho-N-acetylmuramoyl-pentapeptide-transferase (gamma-glutamate) (EC 2.7.8.13), encoded by ECFRIK920_RS01925 or WP_000964134.1. MetaNetX MNXR55822.
- Undecaprenyl-diphospho-N-acetylmuramoyl-L-alanyl-gamma-D-glutamyl-L-lysyl-D-alanyl-D-alanine + UDP-N-acetyl-alpha-D-glucosamine(2-) → H+ + Undecaprenyl-diphospho-N-acetylmuramoyl-(N-acetylglucosamine)-L-alanyl-gamma-D-glutamyl-L-lysyl-D-alanyl-D-alanine + UDP in the cytosol. UDP-N-acetylglucosamine-N-acetylmuramyl-(pentapeptide)pyrophosphoryl-undecaprenol N-acetylglucosamine transferase (EC 2.4.1.227), encoded by ECFRIK920_RS01940 or WP_001275836.1. MetaNetX MNXR55984.
- ATP + Ammonium + Undecaprenyl-diphospho-N-acetylmuramoyl-(N-acetylglucosamine)-L-alanyl-gamma-D-glutamyl-L-lysyl-D-alanyl-D-alanine → ADP + H+ + phosphate + Undecaprenyl-diphospho-N-acetylmuramoyl-(N-acetylglucosamine)-L-alanyl-D-isoglutaminyl-L-lysyl-D-alanyl-D-alanine in the cytosol. glutamine synthetase (uaaGgla) (EC 6.3.1.2), encoded by ECFRIK920_RS26120. MetaNetX MNXR83020.
- Farnesyl diphosphate + 8 Isopentenyl diphosphate → 8 Diphosphate + Undecaprenyl diphosphate in the cytosol. Undecaprenyl diphosphate synthase (EC 2.5.1.31), encoded by ECFRIK920_RS02355. MetaNetX MNXR55990.
- 2-Octaprenyl-6-methoxy-1,4-benzoquinone + S-Adenosyl-L-methionine → 2-Octaprenyl-3-methyl-6-methoxy-1,4-benzoquinone + S-Adenosyl-L-homocysteine + H+ in the cytosol. URFGTT (EC 2.1.1.-), encoded by 1005483.3.5182_13.peg. MetaNetX MNXR56039.